SRR9220502.asm1 (Gibbons-Lab/2021_microbiome_course_data): Vitamin B12 and protoheme metabolism
Organism: an organism or community that the file does not name
3 reactions and 2 genes.
The model file names no subsystems; reactions are grouped by the subsystem or pathway that their identifiers have in BiGG, VMH, KEGG or MetaCyc, so a group may be only a fragment of its pathway.

reaction | equation | compartment | EC | gene rule | PMID
GDOCBIK | Adenosyl cobinamide + GTP <=> Adenosyl cobinamide phosphate + GDP + H+ | cytosol | - | k141_100_236 | -
SAMU3 | S-Adenosyl-L-methionine + 7 H+ + Uroporphyrinogen III => S-Adenosyl-L-homocysteine + Precorrin-1 | cytosol | - | k141_25_165 | -
ALMPC | S-Adenosyl-L-methionine + Precorrin-1 => S-Adenosyl-L-homocysteine + Dihydrosirohydrochlorin + 8 H+ | cytosol | - | k141_25_165 | -

Genes: k141_25_165, k141_100_236